One subsystem of AGORA2 Streptococcus agalactiae GB00984, a genome-scale metabolic model of Streptococcus agalactiae GB00984, version 2.01: 12 reactions and 6 genes.

1. acetolactate synthase, EC 2.2.1.6
   H+ + 2 Pyruvate => (S)-2-Acetolactate + CO2  (cytosol)
   Genes: WP_000140348.1

2. pyruvatethiamin diphosphate acetaldehydetransferase, EC 2.2.1.6
   H+ + Pyruvate + Thiamine diphosphate => CO2 + Hydroxy ethyl Thiamin diphosphate  (cytosol)
   Genes: SAG0375_RS120575 or WP_000140348.1

3. 3 hydroxyisobutyrate dehydrogenase, EC 1.1.1.31
   3-hydroxy-2-methylpropanoate + NAD+ => 2-methyl-3-oxopropanoate + H+ + NADH  (cytosol)
   Genes: SAG0375_RS113870

4. Isoleucine Transaminase, EC 2.6.1.42
   2-Oxoglutarate + L-isoleucine <=> 3-methyl-2-oxopentanoate + L-glutamate  (cytosol)
   Genes: 1154966.3.331_18.peg

5. 2-oxoisovalerate dehydrogenase (acylating; 3-methyl-2-oxopentanoate), EC 1.2.1.25
   3-methyl-2-oxopentanoate + CoA + NAD+ => 2-methylbutanoyl-CoA(4-) + CO2 + NADH  (cytosol)

6. Leucine Transaminase, EC 2.6.1.42, 2.6.1.6, 2.6.1.67
   2-Oxoglutarate + L-leucine <=> 4-methyl-2-oxopentanoate + L-glutamate  (cytosol)
   Genes: 1154966.3.331_18.peg

7. 2-oxoisovalerate dehydrogenase (acylating; 4-methyl-2-oxopentaoate), EC 1.2.1.25
   4-methyl-2-oxopentanoate + CoA + NAD+ <=> CO2 + Isovaleryl-CoA + NADH  (cytosol)

8. Valine Transaminase, EC 2.6.1.42, 2.6.1.6
   2-Oxoglutarate + L-valine <=> 3-methyl-2-oxobutanoate + L-glutamate  (cytosol)
   Genes: 1154966.3.331_18.peg

9. ketol-acid reductoisomerase (2-Acetolactate), EC 1.1.1.86
   (S)-2-Aceto-2-hydroxybutanoate + H+ + NADPH <=> (R)-2,3-Dihydroxy-3-methylpentanoate + NADP+  (cytosol)

10. Dihydroxy-acid dehydratase (2,3-dihydroxy-3-methylpentanoate), EC 4.2.1.9
   (R)-2,3-Dihydroxy-3-methylpentanoate => 3-methyl-2-oxopentanoate + H2O  (cytosol)

11. 2-Methylacetyl-CoA thiolase, EC 2.3.1.16
   2-methylacetoacetyl-CoA(4-) + CoA => Acetyl-CoA + Propanoyl-CoA  (cytosol)
   Genes: SAG0375_RS115190

12. (2R,3S)-2-methylmalyl-CoA hydro-lyase (2-methylfumaryl-CoA-forming)
   L-erythro-3-Methylmalyl-CoA <=> H2O + H+ + Mesaconyl-CoA  (cytosol)
   Genes: WP_000667365.1

Genes: WP_000140348.1, SAG0375_RS120575, SAG0375_RS113870, 1154966.3.331_18.peg, SAG0375_RS115190, WP_000667365.1

Subsystem: Valine, leucine, and isoleucine metabolism